Butanoate metabolism - Burkholderia mallei SAVP1
KEGG pathway bmv00650
Organism: Burkholderia mallei SAVP1 (Prokaryotes > Bacteria > Betaproteobacteria > Burkholderia)
Derived from the reference map by orthology, which does not show that the pathway is active here.
Class: Metabolism > Carbohydrate metabolism

[Ketone body biosynthesis, acetyl-CoA => acetoacetate/3-hydroxybutyrate/acetone (module M00088, partly present)]
1) Acetyl-CoA <=> Acetoacetyl-CoA. 2 Acetyl-CoA <=> CoA + Acetoacetyl-CoA (R00238, EC 2.3.1.16, 2.3.1.9). Catalysed by acetyl-CoA C-acetyltransferase: bktB (BMASAVP1_A1805), fadA (BMASAVP1_A3085), phbA (BMASAVP1_A1810), BMASAVP1_A1926, BMASAVP1_A3484.
2) Acetoacetyl-CoA + Acetyl-CoA => (S)-3-Hydroxy-3-methylglutaryl-CoA. Reaction R01978. No gene is listed for this step.
3) (S)-3-Hydroxy-3-methylglutaryl-CoA => Acetoacetate + Acetyl-CoA. Reaction R01360. No gene is listed for this step.
4) Acetoacetate <=> (R)-3-Hydroxybutanoate. (R)-3-Hydroxybutanoate + NAD+ <=> Acetoacetate + NADH + H+ (R01361, EC 1.1.1.30). Catalysed by 3-hydroxybutyrate dehydrogenase: bdhA-1 (BMASAVP1_1167).
5) From the product of step 3: Acetoacetate => Acetone. Acetoacetate <=> Acetone + CO2 (R01366, EC 4.1.1.4). Catalysed by acetoacetate decarboxylase: adc (BMASAVP1_1168).

[Further reactions]
- Acetoacetate <=> Acetoacetyl-CoA. Succinyl-CoA + Acetoacetate <=> Succinate + Acetoacetyl-CoA (R00410, EC 2.8.3.5). Catalysed by 3-oxoacid CoA-transferase subunit A: BMASAVP1_A1550; 3-oxoacid CoA-transferase subunit B: BMASAVP1_A1549.
- Succinate <=> Fumarate. Quinone + Succinate <=> Hydroquinone + Fumarate (R02164, EC 1.3.5.1). Catalysed by succinate dehydrogenase flavoprotein subunit: sdhA (BMASAVP1_1623); succinate dehydrogenase iron-sulfur subunit: sdhB (BMASAVP1_1624), sdhB-2 (BMASAVP1_1019); succinate dehydrogenase cytochrome b subunit: sdhC (BMASAVP1_1621); succinate dehydrogenase membrane anchor subunit: sdhD (BMASAVP1_1622).
- (R)-Malate <=> Pyruvate. (R)-Malate + NAD+ <=> Pyruvate + CO2 + NADH + H+ (R00215, EC 1.1.1.83). Catalysed by tartrate dehydrogenase/decarboxylase / D-malate dehydrogenase: ttuC (BMASAVP1_1159).
- Pyruvate => (S)-2-Acetolactate. (S)-2-Acetolactate + CO2 <=> 2 Pyruvate (R00226, EC 2.2.1.6). Catalysed by acetolactate synthase I/II/III large subunit: ilvB (BMASAVP1_A1113), BMASAVP1_1390, BMASAVP1_A3316, BMASAVP1_0313; acetolactate synthase I/III small subunit: ilvN (BMASAVP1_A1114).
- Diacetyl => (S)-Acetoin. Diacetyl + NADH + H+ <=> (S)-Acetoin + NAD+ (R09078, EC 1.1.1.304). Catalysed by meso-butanediol dehydrogenase / (S,S)-butanediol dehydrogenase / diacetyl reductase: BMASAVP1_A3293.
- (S)-Acetoin <=> (S,S)-Butane-2,3-diol. (S,S)-Butane-2,3-diol + NAD+ <=> (S)-Acetoin + NADH + H+ (R03707, EC 1.1.1.76). Catalysed by meso-butanediol dehydrogenase / (S,S)-butanediol dehydrogenase / diacetyl reductase: BMASAVP1_A3293.
- Crotonoyl-CoA => Butanoyl-CoA. Butanoyl-CoA + NAD+ <=> Crotonoyl-CoA + NADH + H+ (R01171, EC 1.3.1.44). Catalysed by enoyl-[acyl-carrier protein] reductase / trans-2-enoyl-CoA reductase (NAD+): BMASAVP1_A1410.
- Crotonoyl-CoA <=> (S)-3-Hydroxybutanoyl-CoA. (S)-3-Hydroxybutanoyl-CoA <=> Crotonoyl-CoA + H2O (R03026, EC 4.2.1.17). Catalysed by enoyl-CoA hydratase: fadB1 (BMASAVP1_0632); 3-hydroxyacyl-CoA dehydrogenase / enoyl-CoA hydratase / 3-hydroxybutyryl-CoA epimerase: BMASAVP1_A3485.
- (S)-3-Hydroxybutanoyl-CoA <=> Acetoacetyl-CoA. (S)-3-Hydroxybutanoyl-CoA + NAD+ <=> Acetoacetyl-CoA + NADH + H+ (R01975, EC 1.1.1.35). Catalysed by 3-hydroxyacyl-CoA dehydrogenase / enoyl-CoA hydratase / 3-hydroxybutyryl-CoA epimerase: BMASAVP1_A3485; 3-hydroxyacyl-CoA dehydrogenase: BMASAVP1_A1928, BMASAVP1_A2747, BMASAVP1_A0210.
- (S)-3-Hydroxybutanoyl-CoA <=> (R)-3-Hydroxybutanoyl-CoA (R03276, EC 5.1.2.3). Catalysed by 3-hydroxyacyl-CoA dehydrogenase / enoyl-CoA hydratase / 3-hydroxybutyryl-CoA epimerase: BMASAVP1_A3485.
- (R)-3-Hydroxybutanoyl-CoA <=> Acetoacetyl-CoA. (R)-3-Hydroxybutanoyl-CoA + NADP+ <=> Acetoacetyl-CoA + NADPH + H+ (R01977, EC 1.1.1.36). Catalysed by acetoacetyl-CoA reductase: phbB-1 (BMASAVP1_1337), phbB-2 (BMASAVP1_A1809).
- (R)-3-Hydroxybutanoyl-CoA <=> Poly-beta-hydroxybutyrate. n (R)-3-Hydroxybutanoyl-CoA <=> Poly-beta-hydroxybutyrate + n CoA (R04254, EC 2.3.1.304). Catalysed by poly[(R)-3-hydroxyalkanoate] polymerase subunit PhaC: phaC (BMASAVP1_A1811), phbC (BMASAVP1_1287).
- Poly-beta-hydroxybutyrate <=> (R)-3-((R)-3-Hydroxybutanoyloxy)butanoate. Poly-beta-hydroxybutyrate + H2O <=> Poly[(R)-3-hydroxybutanoate]x + (R)-3-((R)-3-Hydroxybutanoyloxy)butanoate (R05118, EC 3.1.1.75). Catalysed by poly(3-hydroxybutyrate) depolymerase: BMASAVP1_A1342, phaZ (BMASAVP1_A1025).
- (R)-3-((R)-3-Hydroxybutanoyloxy)butanoate <=> (R)-3-Hydroxybutanoate. (R)-3-((R)-3-Hydroxybutanoyloxy)butanoate + H2O <=> 2 (R)-3-Hydroxybutanoate (R00048, EC 3.1.1.22). Catalysed by hydroxybutyrate-dimer hydrolase: BMASAVP1_A0886.
- 4-Hydroxybutanoic acid <=> Succinate semialdehyde. 4-Hydroxybutanoic acid + NAD+ <=> Succinate semialdehyde + NADH + H+ (R01644, EC 1.1.1.61). Catalysed by 4-hydroxybutyrate dehydrogenase: BMASAVP1_A1435.
- Succinyl-CoA <=> Succinate. Succinyl-CoA + Acetate <=> Acetyl-CoA + Succinate (R10343, EC 2.8.3.18). Catalysed by succinyl-CoA:acetate CoA-transferase: BMASAVP1_0753.
- meso-2,3-Butanediol <=> (R)-Acetoin. meso-2,3-Butanediol + NAD+ <=> (R)-Acetoin + NADH + H+ (R10505, EC 1.1.1.-). Catalysed by meso-butanediol dehydrogenase / (S,S)-butanediol dehydrogenase / diacetyl reductase: BMASAVP1_A3293.

[Compounds on the reference map, across all species]
Pyruvate; Acetyl-CoA; L-Glutamate; 2-Oxoglutarate; Succinate; Succinyl-CoA; Fumarate; Methanol; Butanoyl-CoA; Acetoacetate; Acetone; Succinate semialdehyde; Butanoic acid; Acetoacetyl-CoA; 4-Aminobutanoate; (S)-3-Hydroxy-3-methylglutaryl-CoA; (R)-Malate; Diacetyl; (R)-Acetoin; Crotonoyl-CoA; 4-Hydroxybutanoic acid; (R)-3-Hydroxybutanoate; (S)-3-Hydroxybutanoyl-CoA; Maleic acid; Butanal; (S)-Acetoin; Propan-2-ol; Vinylacetyl-CoA; Glutaconyl-1-CoA; Butanoylphosphate; 2-Hydroxyglutarate; (R,R)-Butane-2,3-diol; (S,S)-Butane-2,3-diol; 2-Hydroxyglutaryl-CoA; (R)-3-Hydroxybutanoyl-CoA; (R)-3-((R)-3-Hydroxybutanoyloxy)butanoate; (S)-2-Acetolactate; 1-Butanol; Poly-beta-hydroxybutyrate; 3-Butynoate; 3-Butyn-1-al; 3-Butyn-1-ol; 4-Hydroxybutyryl-CoA; Methyl acetate; meso-2,3-Butanediol; Propane; Butane

[Related pathways]
- Glycolysis / Gluconeogenesis; Citrate cycle (TCA cycle); Alanine, aspartate and glutamate metabolism; Arginine and proline metabolism; Pyruvate metabolism; Vitamin B6 metabolism
